Results_151015_negative_control_0.25_iMM904_NADcorrected_1127_FTHFLm (tlawrence3/Tasmanian-Devil): Thiamine metabolism
Organism: Saccharomyces cerevisiae S288C
5 reactions.
The model file names no subsystems; reactions are grouped by the subsystem or pathway that their identifiers have in BiGG, VMH, KEGG or MetaCyc, so a group may be only a fragment of its pathway.

reaction | equation | compartment | EC | gene rule | PMID
R_AHMMPS: 4 amino 5 hydroxymethyl 2 methylpyrimidine synthetase | 5 amino 1 5 phospho D ribosyl imidazole + 2 H -> 4 Amino 5 hydroxymethyl 2 methylpyrimidine + Glycolaldehyde + Phosphate | cytosol | - | - | -
R_THMP: Thiamin phosphatase | H2O + Thiamin_monophosphate -> Phosphate + Thiamin | cytosol | 3.1.3.2 | - | -
R_TMN: Thiaminase | H2O + Thiamin -> 4 Amino 5 hydroxymethyl 2 methylpyrimidine + 4 Methyl 5 2 hydroxyethyl thiazole + H | cytosol | 3.5.99.2 | - | -
R_THZPSN1_SC: Thiazole phosphate synthesis  xylulose 5 phosphate   yeast specific | O Acetyl L homoserine + L_Cysteine + Glycine + H + D Xylulose 5 phosphate -> 4_Aminobutanoate + 4 Methyl 5 2 phosphoethyl thiazole + Acetate + CO2 + 3 H2O + Ammonium + Pyruvate | cytosol | - | - | -
R_THZPSN2_SC: Thiazole phosphate synthesis  ribose 5 phosphate   yeast specifc | O Acetyl L homoserine + L_Cysteine + Glycine + H + alpha D Ribose 5 phosphate -> 4_Aminobutanoate + 4 Methyl 5 2 phosphoethyl thiazole + Acetate + CO2 + 3 H2O + Ammonium + Pyruvate | cytosol | - | - | -